SRR9206220.asm1 (Gibbons-Lab/2021_microbiome_course_data): Lysine biosynthesis
Organism: an organism or community that the file does not name
5 reactions and 4 genes.
The model file names no subsystems; reactions are grouped by the subsystem or pathway that their identifiers have in BiGG, VMH, KEGG or MetaCyc, so a group may be only a fragment of its pathway.

1. Dihydrodipicolinate reductase (NADH) reversible (DHDPRx_r), EC 1.3.1.26
   2,3-Dihydrodipicolinate + H+ + Nicotinamide adenine dinucleotide - reduced → Nicotinamide adenine dinucleotide + 2,3,4,5-Tetrahydrodipicolinate  (cytosol)
   Genes: k141_139_1

2. L-2,3,4,5-tetrahydrodipicolinate N2-acetyltransferase (THPAT), EC 2.3.1.-, 2.3.1.89
   Acetyl-CoA + H2O + 2,3,4,5-Tetrahydrodipicolinate ⇌ Coenzyme A + N-Acetyl-L-2-amino-6-oxopimelate  (cytosol)
   Genes: k141_1958_2

3. E N-acetyl-L,L-diaminopimelate aminotransferase (ADAPAT), EC 2.6.1.-
   L-Glutamate + N-Acetyl-L-2-amino-6-oxopimelate ⇌ 2-Oxoglutarate + N6-Acetyl-LL-2,6-diaminoheptanedioate  (cytosol)
   Genes: k141_1513_3

4. AACT
   Acetyl-CoA + 2-Oxoglutarate + H2O + 2 H+ ⇌ Coenzyme A + 2 Hydroxybutane 1 2 4 tricarboxylate C7H7O7  (cytosol)
   Genes: k141_1264_2

5. HICITD
   Homoisocitrate C7H7O7 + Nicotinamide adenine dinucleotide ⇌ 2 Oxoadipate + CO2 + 3 H+ + Nicotinamide adenine dinucleotide - reduced  (cytosol)
   Genes: k141_1264_2

Genes: k141_1264_2, k141_1513_3, k141_139_1, k141_1958_2